One subsystem of Path2Models BMID000000142153, a genome-scale metabolic model of Felis catus: 1 reaction and 3 genes.
The model assigns no subsystems; reactions are grouped by the KEGG pathway of their KEGG reaction, so a group may be only a fragment of its pathway. Arrows are two-way because the pipeline did not curate directions.

1. (S)-3-Hydroxybutanoyl-CoA hydro-lyase, EC 4.2.1.-, 4.2.1.116, 4.2.1.17, 4.2.1.55
   H2O + crotonoyl-CoA(4-) <-> (S)-3-hydroxybutanoyl-CoA(4-)  (intracellular)
   Genes: EHHADH or HADHA or ECHS1

Genes: EHHADH, HADHA, ECHS1

Subsystem: Aminobenzoate degradation